EMBL GEMs Bifidobacterium asteroides PRL2011: Folate biosynthesis
Organism: Bifidobacterium asteroides PRL2011
3 reactions and 1 gene.
The model file names no subsystems; reactions are grouped by the subsystem or pathway that their identifiers have in BiGG, VMH, KEGG or MetaCyc, so a group may be only a fragment of its pathway.

- Dihydroneopterin -> Glycolaldehyde + 2 Amino 4 hydroxy 6 hydroxymethyl 7 8 dihydropteridine in the cytosol. Dihydroneopterin aldolase, encoded by WP_081580978.1.
- 4-Aminobenzoate + 2 Amino 4 hydroxy 6 hydroxymethyl 7 8 dihydropteridine -> Dihydropteroate + H2O in the cytosol. Dihydropteroate synthase, no gene assigned.
- Chorismate + Ammonium -> 4-amino-4-deoxychorismate + H2O in the cytosol. PABB (EC 2.6.1.85), no gene assigned.